Phosphotransferase system (PTS) - Klebsiella pneumoniae 30660/NJST258_1
KEGG pathway kpa02060
Organism: Klebsiella pneumoniae 30660/NJST258_1 (Prokaryotes > Bacteria > Enterobacteria > Klebsiella)
Derived from the reference map by orthology, which does not show that the pathway is active here.
Class: Environmental Information Processing > Membrane transport

Interactions and regulation (reference wiring, genes placed by orthology)
  Key: -> activation, -| inhibition, => induced expression, =| repressed expression, --- binding, -+- dissociation, ..> indirect effect, -/- lost interaction, ... state change.
  KPNJ1_01574 [ptsI] -> KPNJ1_00606 [ptsH]/KPNJ1_01575 [ptsH] (phosphorylation)
  KPNJ1_00606 [ptsH]/KPNJ1_01575 [ptsH] -> the complex of KPNJ1_01573 [crr] + KPNJ1_03427 [ptsG]; KPNJ1_03883 [nagE]; the complex of KPNJ1_02978 [malX] + KPNJ1_01573 [crr]; KPNJ1_04095 [scrA]; KPNJ1_01781 [bglF]; the complex of KPNJ1_01194 [ascF] + KPNJ1_01573 [crr]; the complex of KPNJ1_04971 [treB] + KPNJ1_01573 [crr]; the complex of KPNJ1_00068 [murP] + KPNJ1_01573 [crr]; the complex of KPNJ1_00993 [celB] group (KPNJ1_00993 [celB], KPNJ1_03277 [celB], KPNJ1_04973 [celB], KPNJ1_01170 [celB], KPNJ1_01172 [celB], KPNJ1_00054 [celB], KPNJ1_04783 [celB]) + KPNJ1_05229 [celA] group (KPNJ1_05229 [celA], KPNJ1_03279 [celA], KPNJ1_04975 [celA], KPNJ1_01171 [celA], KPNJ1_00055 [celA]) + KPNJ1_05230 [celC] group (KPNJ1_05230 [celC], KPNJ1_03276 [celC], KPNJ1_01169 [celC], KPNJ1_00053 [celC]); KPNJ1_02807 [cmtB]/KPNJ1_00178 [mtlA]; the complex of KPNJ1_02092 [manZ] + KPNJ1_02093 [manY] + KPNJ1_04034 [manXa]/KPNJ1_02094 [manX]; the complex of KPNJ1_05190 [sorM] + KPNJ1_05189 [sorA] + KPNJ1_05188 [sorB] + KPNJ1_05187 [sorF]; the complex of KPNJ1_01207 [srlE] + KPNJ1_01206 [srlB] + KPNJ1_01208 [srlA]; the complex of KPNJ1_00603 [gatB] + KPNJ1_04459 [gatC]/KPNJ1_00602 [gatC] + KPNJ1_00604 [gatA]; the complex of KPNJ1_05043 [ulaA] group (KPNJ1_05043 [ulaA], KPNJ1_04346 [ulaA], KPNJ1_05403 [ulaA], KPNJ1_02750 [ulaA]) + KPNJ1_05041 [ulaC] group (KPNJ1_05041 [ulaC], KPNJ1_04344 [ulaC], KPNJ1_05400 [ulaC], KPNJ1_02748 [ulaC]) + KPNJ1_05042 [ulaB] group (KPNJ1_05042 [ulaB], KPNJ1_04345 [ulaB], KPNJ1_05404 [ulaB], KPNJ1_02749 [ulaB]); the complex of KPNJ1_04037 [gfrD]/KPNJ1_04800 [gfrD] + KPNJ1_04801 [gfrC]/KPNJ1_04036 [gfrC] + KPNJ1_04802 [gfrB]/KPNJ1_04035 [gfrB] + KPNJ1_04803 [gfrA] (phosphorylation)
  The complex of KPNJ1_01573 [crr] + KPNJ1_03427 [ptsG] is linked to D-Glucose 6-phosphate (relation type not given)
  The complex of KPNJ1_02092 [manZ] + KPNJ1_02093 [manY] + KPNJ1_04034 [manXa]/KPNJ1_02094 [manX] is linked to D-Mannose 6-phosphate (relation type not given)
  KPNJ1_03883 [nagE] is linked to N-Acetyl-D-glucosamine 6-phosphate (relation type not given)
  The complex of KPNJ1_02978 [malX] + KPNJ1_01573 [crr] is linked to Maltose 6'-phosphate/D-Glucose 6-phosphate (relation type not given)
  The complex of KPNJ1_04037 [gfrD]/KPNJ1_04800 [gfrD] + KPNJ1_04801 [gfrC]/KPNJ1_04036 [gfrC] + KPNJ1_04802 [gfrB]/KPNJ1_04035 [gfrB] + KPNJ1_04803 [gfrA] is linked to Fructoselysine 6-phosphate/Glucoselysine-6-phosphate (relation type not given)
  The complex of KPNJ1_05190 [sorM] + KPNJ1_05189 [sorA] + KPNJ1_05188 [sorB] + KPNJ1_05187 [sorF] is linked to Sorbose 1-phosphate (relation type not given)
  KPNJ1_01781 [bglF] is linked to Arbutin 6-phosphate/Salicin 6-phosphate (relation type not given)
  KPNJ1_04095 [scrA] is linked to Sucrose 6-phosphate (relation type not given)
  The complex of KPNJ1_01194 [ascF] + KPNJ1_01573 [crr] is linked to Arbutin 6-phosphate/Salicin 6-phosphate/6-Phospho-beta-D-glucosyl-(1,4)-D-glucose (relation type not given)
  The complex of KPNJ1_00068 [murP] + KPNJ1_01573 [crr] is linked to N-Acetylmuramic acid 6-phosphate (relation type not given)
  The complex of KPNJ1_04971 [treB] + KPNJ1_01573 [crr] is linked to alpha,alpha'-Trehalose 6-phosphate (relation type not given)
  The complex of KPNJ1_00603 [gatB] + KPNJ1_04459 [gatC]/KPNJ1_00602 [gatC] + KPNJ1_00604 [gatA] is linked to Galactitol 1-phosphate (relation type not given)
  The complex of KPNJ1_01207 [srlE] + KPNJ1_01206 [srlB] + KPNJ1_01208 [srlA] is linked to Sorbitol 6-phosphate (relation type not given)
  KPNJ1_02807 [cmtB]/KPNJ1_00178 [mtlA] is linked to D-Mannitol 1-phosphate (relation type not given)
  The complex of KPNJ1_05043 [ulaA] group + KPNJ1_05041 [ulaC] group + KPNJ1_05042 [ulaB] group is linked to L-Ascorbate 6-phosphate (relation type not given)
  The complex of KPNJ1_00993 [celB] group + KPNJ1_05229 [celA] group + KPNJ1_05230 [celC] group is linked to N,N'-Diacetylchitobiose 6'-phosphate/6-Phospho-beta-D-glucosyl-(1,4)-D-glucose (relation type not given)
  KPNJ1_01574 [ptsI] -> KPNJ1_01755 [fruB]/KPNJ1_00606 [ptsH]/KPNJ1_01575 [ptsH] (phosphorylation)
  KPNJ1_01755 [fruB]/KPNJ1_00606 [ptsH]/KPNJ1_01575 [ptsH] -> KPNJ1_00607 [fruA]/KPNJ1_01757 [fruA]/KPNJ1_02752 [fruB] (phosphorylation)
  D-Glucose is linked to the complex of KPNJ1_01573 [crr] + KPNJ1_03427 [ptsG] (relation type not given)
  D-Mannose is linked to the complex of KPNJ1_02092 [manZ] + KPNJ1_02093 [manY] + KPNJ1_04034 [manXa]/KPNJ1_02094 [manX] (relation type not given)
  KPNJ1_01756 [fruK] is linked to beta-D-Fructose 1,6-bisphosphate (relation type not given)
  N-Acetyl-D-glucosamine is linked to KPNJ1_03883 [nagE] (relation type not given)
  Maltose/D-Glucose is linked to the complex of KPNJ1_02978 [malX] + KPNJ1_01573 [crr] (relation type not given)
  Sorbose is linked to the complex of KPNJ1_05190 [sorM] + KPNJ1_05189 [sorA] + KPNJ1_05188 [sorB] + KPNJ1_05187 [sorF] (relation type not given)
  Fructoselysine/Glucoselysine is linked to the complex of KPNJ1_04037 [gfrD]/KPNJ1_04800 [gfrD] + KPNJ1_04801 [gfrC]/KPNJ1_04036 [gfrC] + KPNJ1_04802 [gfrB]/KPNJ1_04035 [gfrB] + KPNJ1_04803 [gfrA] (relation type not given)
  KPNJ1_01006 [ptsP] -> KPNJ1_00535 [ptsO] (phosphorylation)
  KPNJ1_00535 [ptsO] -> KPNJ1_00537 [ptsN] (phosphorylation)
  Sucrose is linked to KPNJ1_04095 [scrA] (relation type not given)
  Arbutin/Salicin is linked to KPNJ1_01781 [bglF] (relation type not given)
  Arbutin/Salicin/Cellobiose is linked to the complex of KPNJ1_01194 [ascF] + KPNJ1_01573 [crr] (relation type not given)
  Nitrogen is linked to KPNJ1_00537 [ptsN] (relation type not given)
  alpha,alpha-Trehalose is linked to the complex of KPNJ1_04971 [treB] + KPNJ1_01573 [crr] (relation type not given)
  N-Acetylmuramate is linked to the complex of KPNJ1_00068 [murP] + KPNJ1_01573 [crr] (relation type not given)
  D-Sorbitol is linked to the complex of KPNJ1_01207 [srlE] + KPNJ1_01206 [srlB] + KPNJ1_01208 [srlA] (relation type not given)
  Galactitol is linked to the complex of KPNJ1_00603 [gatB] + KPNJ1_04459 [gatC]/KPNJ1_00602 [gatC] + KPNJ1_00604 [gatA] (relation type not given)
  Mannitol is linked to KPNJ1_02807 [cmtB]/KPNJ1_00178 [mtlA] (relation type not given)
  Ascorbate is linked to the complex of KPNJ1_05043 [ulaA] group + KPNJ1_05041 [ulaC] group + KPNJ1_05042 [ulaB] group (relation type not given)
  Cellobiose/Chitobiose is linked to the complex of KPNJ1_00993 [celB] group + KPNJ1_05229 [celA] group + KPNJ1_05230 [celC] group (relation type not given)

Genes
  KPNJ1_01574: Phosphoenolpyruvate-protein phosphotransferase [K08483; EC 2.7.3.9]
  KPNJ1_00606: PTS system, fructose-specific IIA/FPr component [K02784]
  KPNJ1_01575: Phosphocarrier protein HPr [K02784]
  KPNJ1_01573: PTS system, glucose-specific IIA component [K02777; EC 2.7.1.-]
  KPNJ1_03427: PTS system, glucose-specific IIBC component [K02779; EC 2.7.1.199]
  KPNJ1_03883: Pts system, n-acetylglucosamine-specific iiabc component [K02804; EC 2.7.1.193]
  KPNJ1_02978: hypothetical protein [K02791; EC 2.7.1.199, 2.7.1.208]
  KPNJ1_04095: PTS system, sucrose-specific IIBC component [K02810; EC 2.7.1.211]
  KPNJ1_01781: Pts system, beta-glucoside-specific iiabc component [K02757; EC 2.7.1.-]
  KPNJ1_01194: Pts system, arbutin-, cellobiose-, and salicin-specific iiabc component [K02753; EC 2.7.1.-]
  KPNJ1_00020: PTS system, glucosyl-fructose-specific IIBC subunit [K02750; EC 2.7.1.208, 2.7.1.-]
  KPNJ1_00098: PTS system, maltose and glucose-specific IIBC component [K02750; EC 2.7.1.208, 2.7.1.-]
  KPNJ1_02803: PTS system, maltose and glucose-specific IIBC component [K02750; EC 2.7.1.208, 2.7.1.-]
  KPNJ1_04971: PTS system, trehalose-specific IIBC component [K02819; EC 2.7.1.201]
  KPNJ1_00068: PTS system, sucrose-specific IIBC component [K11192; EC 2.7.1.192]
  KPNJ1_02807: PTS system, fructose-specific IIA/FPr component [K02798; EC 2.7.1.197]
  KPNJ1_00178: PTS system, mannitol-specific IIBC component [K02800; EC 2.7.1.197]
  KPNJ1_05230: PTS system, diacetylchitobiose-specific IIA component [K02759; EC 2.7.1.196, 2.7.1.205]
  KPNJ1_03276: PTS system, diacetylchitobiose-specific IIA component [K02759; EC 2.7.1.196, 2.7.1.205]
  KPNJ1_01169: PTS system, diacetylchitobiose-specific IIA component [K02759; EC 2.7.1.196, 2.7.1.205]
  KPNJ1_00053: PTS system, diacetylchitobiose-specific IIA component [K02759; EC 2.7.1.196, 2.7.1.205]
  KPNJ1_05229: PTS system, cellobiose-specific IIB component [K02760; EC 2.7.1.196, 2.7.1.205]
  KPNJ1_03279: PTS system, diacetylchitobiose-specific IIB component [K02760; EC 2.7.1.196, 2.7.1.205]
  KPNJ1_04975: PTS system, cellobiose-specific IIB component [K02760; EC 2.7.1.196, 2.7.1.205]
  KPNJ1_01171: PTS system, cellobiose-specific IIB component [K02760; EC 2.7.1.196, 2.7.1.205]
  KPNJ1_00055: PTS system, cellobiose-specific IIB component [K02760; EC 2.7.1.196, 2.7.1.205]
  KPNJ1_00993: PTS system, cellobiose-specific IIC component [K02761]
  KPNJ1_03277: hypothetical protein [K02761]
  KPNJ1_04973: hypothetical protein [K02761]
  KPNJ1_01170: hypothetical protein [K02761]
  KPNJ1_01172: PTS system, cellobiose-specific IIC component [K02761]
  KPNJ1_00054: PTS system, cellobiose-specific IIC component [K02761]
  KPNJ1_04783: PTS system, cellobiose-specific IIC component [K02761]
  KPNJ1_04034: Pts system, mannose-specific iiab component [K02793; EC 2.7.1.191]
  KPNJ1_02094: PTS system, mannose-specific IIAB component [K02794; EC 2.7.1.191]
  KPNJ1_02093: PTS system, mannose-specific IIC component [K02795]
  KPNJ1_02092: PTS system, mannose-specific IID component [K02796]
  KPNJ1_04803: PTS system, mannose/fructose family IIA component [K19506; EC 2.7.1.-]
  KPNJ1_04802: Pts system, mannose-specific iiab component [K19507; EC 2.7.1.-]
  KPNJ1_04035: Pts system, mannose-specific iiab component [K19507; EC 2.7.1.-]
  KPNJ1_04801: PTS system, mannose-specific IIC component [K19508]
  KPNJ1_04036: PTS system, mannose-specific IIC component [K19508]
  KPNJ1_04037: PTS system, mannose-specific IID component [K19509]
  KPNJ1_04800: PTS system, mannose-specific IID component [K19509]
  KPNJ1_05187: PTS system, sorbose-specific IIA component [K02812; EC 2.7.1.206]
  KPNJ1_05188: PTS system, sorbose-specific IIB component [K02813; EC 2.7.1.206]
  KPNJ1_05189: PTS system, sorbose-specific IIC component [K02814]
  KPNJ1_05190: PTS system, sorbose-specific IID component [K02815]
  KPNJ1_01206: PTS system, glucitol/sorbitol-specific IIA component [K02781; EC 2.7.1.198]
  KPNJ1_01207: PTS system, glucitol/sorbitol-specific IIBC component [K02782; EC 2.7.1.198]
  KPNJ1_01208: PTS system, glucitol/sorbitol-specific IIC2 component [K02783]
  KPNJ1_00604: PTS system, galactitol-specific IIA component [K02773; EC 2.7.1.200]
  KPNJ1_00603: PTS system, galactitol-specific IIB component [K02774; EC 2.7.1.200]
  KPNJ1_04459: PTS system, galactitol-specific IIC component [K02775]
  KPNJ1_00602: PTS system, galactitol-specific IIC component [K02775]
  KPNJ1_05041: hypothetical protein [K02821; EC 2.7.1.194]
  KPNJ1_04344: hypothetical protein [K02821; EC 2.7.1.194]
  KPNJ1_05400: hypothetical protein [K02821; EC 2.7.1.194]
  KPNJ1_02748: hypothetical protein [K02821; EC 2.7.1.194]
  KPNJ1_05042: PTS system, L-ascorbate specific IIB component ulaB [K02822; EC 2.7.1.194]
  KPNJ1_04345: Pts system, iib component [K02822; EC 2.7.1.194]
  KPNJ1_05404: Pts system, iib component [K02822; EC 2.7.1.194]
  KPNJ1_02749: Pts system, iib component [K02822; EC 2.7.1.194]
  KPNJ1_05043: PTS system, L-ascorbate specific IIC component ulaA [K03475]
  KPNJ1_04346: PTS system, L-ascorbate specific IIC component ulaA [K03475]
  KPNJ1_05403: PTS system, L-ascorbate specific IIC component ulaA [K03475]
  KPNJ1_02750: PTS system, L-ascorbate specific IIC component ulaA [K03475]
  KPNJ1_01755: PTS system, fructose-specific IIA/FPr component [K11183; EC 2.7.1.202]
  KPNJ1_00607: PTS system, fructose-specific IIBC component [K02770; EC 2.7.1.202]
  KPNJ1_01757: PTS system, fructose-specific IIBC component [K02770; EC 2.7.1.202]
  KPNJ1_02752: Pts system, fructose-like-1 iia component [K02768; EC 2.7.1.202]
  KPNJ1_01756: 1-phosphofructokinase [K00882; EC 2.7.1.56]
  KPNJ1_01006: Phosphoenolpyruvate-protein phosphotransferase [K08484; EC 2.7.3.9]
  KPNJ1_00535: Phosphocarrier protein NPr [K08485]
  KPNJ1_00537: Nitrogen regulatory IIA protein [K02806; EC 2.7.1.-]
